AGORA2 Escherichia coli KTE214: Xenobiotics metabolism
Organism: Escherichia coli KTE214
34 reactions and 41 genes.

- 2-Aryl-2-methylmalonate + H+ <=> 2-Arylpropionate + CO2 in the cytosol. 2-Aryl-2-methylmalonate carboxy-lyase, encoded by A173_RS07175 or WP_001283506.1.
- Aldophosphamide + H+ + NADH <=> Alcophosphamide + NAD+ in the cytosol. alcophosphamide:NAD+ oxidoreductase, encoded by A173_RS16660 or A173_RS13320 or WP_000737369.1 or WP_001528388.1 or A173_RS00940 or A173_RS23230 or A173_RS11935 or A173_RS18070 or WP_000234746.1 or A173_RS20850.
- H2O + NAD+ + o-Formylbenzoic acid <=> 2 H+ + NADH + Phthalate in the cytosol. 2-carboxybenzaldehyde dehydrogenase, encoded by A173_RS01730 or WP_000799949.1 or WP_001289179.1.
- Cyclohexylamine + H2O + O2 => Cyclohexanone + Hydrogen peroxide + Ammonium in the cytosol. Cyclohexylamine:oxygen oxidoreductase (deaminating), encoded by A173_RS06310 or WP_001094473.1.
- cis-3-Chloro-2-propene-1-ol + NAD+ <=> cis-3-Chloroallyl aldehyde + H+ + NADH in the cytosol. cis-3-Chloro-2-propene-1-ol:NAD+ oxidoreductase, encoded by A173_RS16660 or WP_000737369.1 or A173_RS13320 or A173_RS18070 or A173_RS11935 or WP_001528388.1 or A173_RS23230 or A173_RS00940 or A173_RS20850 or WP_000234746.1.
- Cephalosporin C + H2O <=> Acetate + Deacetylcephalosporin C + H+ in the cytosol. Cephalosporin-C acetylhdrolase, encoded by WP_001298606.1.
- 3,4-Dichloroaniline + Malonyl-CoA <=> N-(3,4-Dichlorophenyl)-malonamate + CoA in the cytosol. Malonyl-CoA:3,4-dichloroaniline N-malonyltransferase, encoded by WP_000187876.1 or A173_RS12260.
- Dichloromethane + H2O <=> 2 Hydrochloric Acid + formaldehyde in the cytosol. Dichloromethane chloride-lyase (chloride-hydrolysing), encoded by A173_RS23695 or A173_RS03585 or WP_000281692.1.
- formaldehyde + Mycothiol + NAD+ <=> H+ + NADH + S-Formylmycothiol in the cytosol. formaldehyde:NAD+ oxidoreductase (mycothiol-formylating), encoded by WP_001289179.1 or A173_RS01730 or WP_000799949.1.
- 5,6-Dihydro-5-fluorouracil + H2O <=> alpha-Fluoro-beta-ureidopropionic acid + H+ in the cytosol. 5,6-dihydro-5-fluorouracil amidohydrolase, encoded by A173_RS21425 or A173_RS09185.
- 5-Deoxy-5-fluorocytidine + H2O + H+ <=> 5-Deoxy-5-fluorouridine + Ammonium in the cytosol. 5-deoxy-5-fluorocytidine aminohydrolase, encoded by A173_RS17210.
- H2O + N-Formimino-L-aspartate <=> N-Formyl-L-aspartate + Ammonium in the cytosol. N-Formimino-L-aspartate iminohydrolase, encoded by A173_RS17275.
- 5-Fluorodeoxyuridine + ATP <=> 5-Fluorodeoxyuridine monophosphate + ADP in the cytosol. ATP:5-fluorodeoxyuridine 5-phosphotransferase, encoded by WP_001173653.1.
- 5-Fluorouridine + ATP <=> 5-Fluorouridine monophosphate + ADP in the cytosol. ATP:5-fluorouridine 5-phosphotransferase, encoded by A173_RS05385 or WP_000808349.1.
- 5-Fluorouracil + H+ + 5-Phospho-alpha-D-ribose 1-diphosphate <=> 5-Fluorouridine monophosphate + Diphosphate in the cytosol. 5-fluorouridine monophosphate:diphosphate phospho-alpha-D-ribosyl-transferase, encoded by A173_RS07420 or WP_000334221.1.
- ATP + Guanidinoethyl methyl phosphate <=> ADP + H+ + N-Phosphoguanidinoethyl methyl phosphate in the cytosol. ATP:guanidinoethyyl-methyl-phosphate phosphotransferase, encoded by WP_001296288.1 or A173_RS06665.
- 4-Hydroxybenzoylformate + H+ <=> 4-Hydroxybenzaldehyde (iJN746) + CO2 in the cytosol. 4-Hydroxybenzoylformate carboxy-lyase, encoded by A173_RS0125960.
- Chloral Hydrate + H+ + NADH => Trichloroethanol + H2O + NAD+ in the cytosol. Trichloroethanol:NAD+ Oxidoreductase (EC 1.1.1.1), encoded by WP_000234746.1 or A173_RS20850 or A173_RS11935 or A173_RS18070 or A173_RS00940 or A173_RS23230 or WP_001528388.1 or WP_000737369.1 or A173_RS13320 or A173_RS16660.
- 2-Hydroxy-4-hydroxymethyl-benzaldehyde + H2O + NAD+ <=> 4-Hydroxymethylsalicylate + 2 H+ + NADH in the cytosol. 4-Hydroxymethylsalicylaldehyde: NAD+ Oxidoreductase, encoded by WP_001289179.1 or WP_000799949.1 or A173_RS01730.
- 1-Hydroxy-2-naphthaldehyde + H2O + NAD+ <=> 1-Hydroxy-2-naphthoate + 2 H+ + NADH in the cytosol. 1-Hydroxy-2-naphthaldehyde: NAD+ Oxidoreductase, encoded by WP_001289179.1 or WP_000799949.1 or A173_RS01730.
- 6-Oxo-2-hydroxycyclohexane-1-carboxyl-CoA + H2O <=> 3-Hydroxypimelyl-CoA + H+ in the cytosol. 2-hydroxy-6-oxocyclohexane-1-carbonyl-CoA hydrolase (decyclizing), encoded by A173_RS08175 or A173_RS17995.
- 4-Hydroxy-5-phenyltetrahydro-1,3-oxazin-2-one + NAD+ <=> 5-Phenyl-1,3-oxazinane-2,4-dione + H+ + NADH in the cytosol. 4-hydroxy-5-phenyltetrahydro-1,3-oxazin-2-one:NAD+ oxidoreductase, encoded by A173_RS00940 or A173_RS23230 or WP_001528388.1 or A173_RS18070 or A173_RS11935 or A173_RS20850 or WP_000234746.1 or A173_RS16660 or A173_RS13320 or WP_000737369.1.
- 3-Isopropylbut-3-enoyl-CoA + H2O <=> 3-Isopropylbut-3-enoic acid + CoA + 2 H+ in the cytosol. 3-Isopropylbut-3-enoyl-CoA thioesterase, encoded by A173_RS17995 or A173_RS08175.
- 2-Oxocyclohexane-1-carbonyl-CoA + H2O <=> 2 H+ + Pimeloyl-CoA in the cytosol. 2-Ketocyclohexane-1-carboxyl-CoA Hydrolase, encoded by A173_RS17995 or A173_RS08175.
- ATP + Deoxy-5-methylcytidylate <=> 5-Methyldeoxycytidine diphosphate + ADP in the cytosol. ATP:5-methyldeoxycytidine-5-phosphate phosphotransferase, encoded by WP_000224573.1.
- H2O + 2-Hydroxy-3-methylbenzaldehyde + NAD+ <=> 3-Methylsalicylate + 2 H+ + NADH in the cytosol. 3-Methylsalicylaldehyde: NAD+ Oxidoreductase, encoded by A173_RS01730 or WP_000799949.1 or WP_001289179.1.
- 1-Naphthaldehyde + H2O + NAD+ <=> alpha-Naphthoic acid + 2 H+ + NADH in the cytosol. 1-Naphthaldehyde: NAD+ Oxidoreductase, encoded by WP_001289179.1 or A173_RS01730 or WP_000799949.1.
- 2-Naphthaldehyde + H2O + NAD+ <=> beta-Naphthoic acid + 2 H+ + NADH in the cytosol. 2-Naphthaldehyde: NAD+ Oxidoreductase, encoded by WP_001289179.1 or WP_000799949.1 or A173_RS01730.
- H2O + Penicillin <=> H+ + Penicilloic acid in the cytosol. Penicillin hydrolase, encoded by A173_RS09185 or A173_RS21425.
- H2O + Penicillin G => Benzylpenicilloic acid + H+ in the cytosol. Penicillin G Hydrolase, encoded by A173_RS09185 or A173_RS21425.
- 2-Phenyl-1,3-propanediol monocarbamate + NAD+ <=> 3-Carbamoyl-2-phenylpropionaldehyde + H+ + NADH in the cytosol. 2-phenyl-1,3-propanediol monocarbamate:NAD+ oxidoreductase, encoded by A173_RS16660 or A173_RS13320 or WP_000737369.1 or A173_RS18070 or A173_RS11935 or A173_RS23230 or A173_RS00940 or WP_001528388.1 or A173_RS20850 or WP_000234746.1.
- NAD+ + trans-3-Chloro-2-propene-1-ol <=> H+ + NADH + trans-3-Chloroallyl aldehyde in the cytosol. trans-3-Chloro-2-propene-1-ol:NAD+ oxidoreductase, encoded by A173_RS16660 or A173_RS13320 or WP_000737369.1 or A173_RS00940 or A173_RS23230 or WP_001528388.1 or A173_RS11935 or A173_RS18070 or WP_000234746.1 or A173_RS20850.
- 6-Thioinosine 5-monophosphate + H2O + NAD+ <=> 6-Thioxanthine 5-monophosphate + H+ + NADH in the cytosol. 6-thioinosine 5-monophosphate:NAD+ oxidoreductase, encoded by WP_001296289.1.
- ATP + Viomycin <=> ADP + H+ + O-Phosphoviomycin in the cytosol. ATP:viomycin O-phosphotransferase, encoded by A173_RS22365 or WP_000002907.1.